Lysine metabolism in Staphylococcus aureus M0391
Subsystem of AGORA2 Staphylococcus aureus M0391, a genome-scale metabolic model of Staphylococcus aureus M0391, version 2.01. It holds 8 reactions and 8 genes.

reaction | equation | compartment | EC | gene rule | PMID
4-hydroxy-tetrahydrodipicolinate synthase | L-Aspartate 4-semialdehyde + Pyruvate ⇌ 4-hydroxy-tetrahydrodipicolinate + Water + proton | cytosol | - | 1157027.3.1929.peg | -
4-hydroxy-tetrahydrodipicolinate reductase | 4-hydroxy-tetrahydrodipicolinate + proton + Nicotinamide adenine dinucleotide - reduced ⇌ Water + Nicotinamide adenine dinucleotide + 2,3,4,5-Tetrahydrodipicolinate | cytosol | - | 1157027.3.1930.peg | -
L,L-diaminopimelate aminotransferase (irreversible) | L-glutamate + Water + proton + 2,3,4,5-Tetrahydrodipicolinate → LL-2,6-Diaminoheptanedioate + 2-Oxoglutarate | cytosol | - | 1157027.3.1931.peg | -
diaminopimelate epimerase | LL-2,6-Diaminoheptanedioate ⇌ meso-2,6-Diaminoheptanedioate | cytosol | 5.1.1.7 | SYW_RS13745 | -
diaminopimelate decarboxylase | meso-2,6-Diaminoheptanedioate + proton → Carbon dioxide + L-lysine | cytosol | 4.1.1.20 | 1157027.3.2215_21.peg | -
lysine decarboxylase | proton + L-lysine → 1,5-Diaminopentane + Carbon dioxide | cytosol | 4.1.1.18 | SYW_RS09000 | -
Acetyl-L,L-diaminopimelate aminotransferase | 2-Oxoglutarate + N6-Acetyl-LL-2,6-diaminoheptanedioate ⇌ N Acetyl L 2 amino 6 oxopimelate + L-glutamate | cytosol | 2.6.1.- | 1157027.3.1932.peg | -
N-acetyl-L,L-diaminopimelate deacetylase irreversible | Water + N6-Acetyl-LL-2,6-diaminoheptanedioate → LL-2,6-Diaminoheptanedioate + Acetate | cytosol | - | 1157027.3.1933_18.peg | -